Glycine and Serine Metabolism in Bacillus subtilis subsp. subtilis str. 168
Subsystem of ih1_transposed_filled_constrained (YahyaFarooqi/AntiGEM), a genome-scale metabolic model of Bacillus subtilis subsp. subtilis str. 168. It holds 4 reactions and 4 genes.
The model file names no subsystems; reactions are grouped by the subsystem or pathway that their identifiers have in BiGG, VMH, KEGG or MetaCyc, so a group may be only a fragment of its pathway.

- 3-Phospho-D-glycerate + NAD+ <=> 3-Phosphohydroxypyruvate + H+ + NADH in the cytosol. Phosphoglycerate dehydrogenase (EC 1.1.1.95), encoded by serA.
- 3-Phosphohydroxypyruvate + L-Glutamate <=> 2-Oxoglutarate + O-Phospho-L-serine in the cytosol. Phosphoserine transaminase (EC 2.6.1.52), encoded by serC.
- H2O + O-Phospho-L-serine => Phosphate + L-Serine in the cytosol. Phosphoserine phosphatase (L-serine) (EC 3.1.3.3), encoded by rsbX.
- L-Serine + 5,6,7,8-Tetrahydrofolate <=> Glycine + H2O + 5,10-Methylenetetrahydrofolate in the cytosol. Glycine hydroxymethyltransferase, reversible (EC 2.1.2.1), encoded by glyA.